Propanoate metabolism in Rhodococcoides fascians D188
Subsystem of KBase model GCF_001620305.1, a genome-scale metabolic model of Rhodococcoides fascians D188. It holds 7 reactions and 8 genes.
The model file names no subsystems; reactions are grouped by the subsystem or pathway that their identifiers have in BiGG, VMH, KEGG or MetaCyc, so a group may be only a fragment of its pathway.

1. 2-Methyl-3-oxopropanoate:NAD+ oxidoreductase (CoA-propanoylating) (rxn00671_c0), EC 1.2.1.27
   NAD + CoA + 3-Oxo-2-methylpropanoate <-> NADH + CO2 + Propionyl-CoA  (cytosol)
   Genes: A3L23_RS19000 or A3L23_RS16050
   KEGG R00922

2. propanoyl-CoA:phosphate propanoyltransferase (rxn00670_c0), EC 2.3.1.-, 2.3.1.222, 2.3.1.8
   Phosphate + Propionyl-CoA <-> CoA + Propionyl phosphate  (cytosol)
   Genes: A3L23_RS13080
   KEGG R00921

3. ATP:propanoate phosphotransferase (rxn00985_c0), EC 2.7.2.1, 2.7.2.15
   ATP + Propionate <-> ADP + Propionyl phosphate  (cytosol)
   Genes: A3L23_RS13085
   KEGG R01353

4. Propanoate:CoA ligase (ADP-forming) (rxn00669_c0), EC 6.2.1.13
   ATP + CoA + Propionate <-> ADP + Phosphate + Propionyl-CoA  (cytosol)
   Genes: A3L23_RS07060 and A3L23_RS03395 and A3L23_RS11845
   KEGG R00920

5. ATP:propanoate adenylyltransferase (rxn00986_c0), EC 6.2.1.1, 6.2.1.17
   PPi + Propionyladenylate -> ATP + Propionate  (cytosol)
   Genes: A3L23_RS07060 and A3L23_RS03395 and A3L23_RS11845
   KEGG R01354

6. Propionyladenylate:CoA propionyltransferase (rxn00675_c0), EC 6.2.1.1, 6.2.1.17
   CoA + Propionyladenylate -> AMP + H+ + Propionyl-CoA  (cytosol)
   Genes: A3L23_RS07060 and A3L23_RS03395 and A3L23_RS11845
   KEGG R00926

7. (2S,3R)-3-Hydroxybutane-1,2,3-tricarboxylate hydro-lyase (rxn03061_c0), EC 4.2.1.99
   Methylisocitrate <-> H2O + cis-2-Methylaconitate  (cytosol)
   Genes: A3L23_RS21325
   KEGG R04425